Atrazine degradation in Lactobacillus delbrueckii subsp. bulgaricus ATCC 11842 = JCM 1002
Subsystem of 390333.13 (Tjmoutinho/Lactobacillus), a genome-scale metabolic model of Lactobacillus delbrueckii subsp. bulgaricus ATCC 11842 = JCM 1002. It holds 4 reactions and 3 genes.
The model file names no subsystems; reactions are grouped by the subsystem or pathway that their identifiers have in BiGG, VMH, KEGG or MetaCyc, so a group may be only a fragment of its pathway.

1. rxn04779 (rxn04779_c), EC 3.5.4.-
   H2O + H+ + Cyromazine <=> NH3 + N-Cyclopropylammeline  (cytosol)
   Genes: 390333_._13_._peg_._449

2. rxn04780 (rxn04780_c), EC 3.5.4.-
   H2O + H+ + N-Cyclopropylammeline <=> NH3 + N-Cyclopropylammelide  (cytosol)
   Genes: 390333_._13_._peg_._449

3. rxn04781 (rxn04781_c), EC 3.5.4.-
   H2O + H+ + N-Cyclopropylammelide <=> Cyanuric acid + Cyclopropylamine  (cytosol)
   Genes: 390333_._13_._peg_._449

4. biuret amidohydrolase (rxn03849_c), EC 3.5.1.84
   H2O + Biuret <=> NH3 + Allophanate  (cytosol)
   Genes: 390333_._13_._peg_._1573 or 390333_._13_._peg_._37